Reactions with no subsystem in an organism or community that the file does not name (part 2 of 2)
Subsystem of agita_genomic (mishakula-group/Dechloromonas_agitata_GSM), a genome-scale metabolic model of an organism or community that the file does not name. It holds 285 reactions and 96 genes.

125. L-Proline:NAD+ 5-oxidoreductase, EC 1.5.1.2
   2 H+-c0 + NADH-c0 + 3,4-Dihydro-2H-Pyrrole-2-carboxylate-c0 → NAD-c0 + L-Proline-c0  (cytosol)

126. N-succinyl-L-glutamate 5-semialdehyde:NAD+ oxidoreductase, EC 1.2.1.71
   H2O-c0 + NAD-c0 + N-Succinyl-L-glutamate 5-semialdehyde-c0 ⇌ 2 H+-c0 + NADH-c0 + N-Succinyl-L-glutamate-c0  (cytosol)

127. (R)-Pantoate:NADP+ 2-oxidoreductase, EC 1.1.1.169
   NADP-c0 + Pantoate-c0 ⇌ H+-c0 + NADPH-c0 + 2-Dehydropantoate-c0  (cytosol)

128. R05223, EC 2.7.8.26
   Adenosylcobinamide-GDP-c0 + alpha-Ribazole-c0 ⇌ H+-c0 + GMP-c0 + Calomide-c0  (cytosol)

129. Transport of citrate, extracellular, EC 2.A.1.6.-
   3 H+-e0 [extracellular] + Citrate-e0 [extracellular] ⇌ 3 H+-c0 [cytosol] + Citrate-c0 [cytosol]

130. b-ketoacyl synthetase (Iso-C17:0)
   17 H+-c0 + 12 NADPH-c0 + 6 Malonyl-CoA-c0 + Isovaleryl-CoA-c0 → 5 H2O-c0 + 6 CO2-c0 + 12 NADP-c0 + 7 CoA-c0 + fa11  (cytosol)

131. CoA transporter
   CoA-e0 [extracellular] ⇌ CoA-c0 [cytosol]
   Genes: NZ_KI912532_1_2278586_2280244

132. Glyoxylate:NADP+ oxidoreductase (CoA-oxalylating), EC 1.2.1.17
   Glyoxalate-c0 + NADP-c0 + CoA-c0 ⇌ NADPH-c0 + Oxalyl-CoA-c0  (cytosol)

133. b-ketoacyl synthetase (Anteiso-C17:0)
   17 H+-c0 + 12 NADPH-c0 + 6 Malonyl-CoA-c0 + 2-Methylbutyryl-CoA-c0 → 5 H2O-c0 + 6 CO2-c0 + 12 NADP-c0 + 7 CoA-c0 + fa12  (cytosol)

134. (S)-2-methylbutanoyl-CoA:enzyme N6-(dihydrolipoyl)lysine S-(2-methylbutanoyl)transferase, EC 2.3.1.168
   Dihydrolipoamide-c0 + 2-Methylbutyryl-CoA-c0 ⇌ CoA-c0 + S-(2-Methylbutanoyl)-dihydrolipoamide-E  (cytosol)

135. 3-methylbutanoyl-CoA:enzyme N6-(dihydrolipoyl)lysine S-(3-methylbutanoyl)transferase, EC 2.3.1.168
   Isovaleryl-CoA-c0 + Dihydrolipoamide-c0 ⇌ CoA-c0 + S-(3-Methylbutanoyl)-dihydrolipoamide-E-c0  (cytosol)

136. putrescine transport via ABC system, EC 3.6.3.31
   H2O-c0 [cytosol] + ATP-c0 [cytosol] + Putrescine-e0 [extracellular] → Phosphate-c0 [cytosol] + H+-c0 [cytosol] + ADP-c0 [cytosol] + Putrescine-c0 [cytosol]
   Genes: NZ_KI912532_1_1418421_1419254 or NZ_KI912532_1_3376008_3377057

137. manganese transport in via proton antiport, EC 2.A.55.-.-
   2 H+-c0 [cytosol] + Mn2+-e0 [extracellular] ⇌ Mn2+-c0 [cytosol] + 2 H+-e0 [extracellular]

138. NO3t3
   Nitrate-c0 [cytosol] + H+-e0 [extracellular] → H+-c0 [cytosol] + Nitrate-e0 [extracellular]
   Genes: NZ_KI912532_1_1140945_1139734

139. Lysophospholipase L1 (2-acylglycerophosphotidate, n-C14:0) (periplasm), EC 3.1.1.5
   H2O-c0 + 1-tetradecanoyl-sn-glycerol 3-phosphate-c0 ⇌ H+-c0 + Glycerol-3-phosphate-c0 + Myristic acid  (cytosol)

140. Phosphatidylglycerol synthase (n-C14:0), EC 2.7.8.5
   Glycerol-3-phosphate-c0 + CDP-1,2-ditetradecanoylglycerol-c0 → CMP-c0 + Phosphatidylglycerophosphate ditetradecanoyl  (cytosol)

141. isoheptadecanoyl-CDPdiacylglycerol:sn-glycerol-3-phosphate 3-phosphatidyltransferase, EC 2.7.8.5
   Glycerol-3-phosphate-c0 + CDP-1,2-diisoheptadecanoylglycerol ⇌ CMP-c0 + Diisoheptadecanoylphosphatidylglycerophosphate  (cytosol)

142. anteisoheptadecanoyl-CDPdiacylglycerol:sn-glycerol-3-phosphate 3-phosphatidyltransferase, EC 2.7.8.5
   Glycerol-3-phosphate-c0 + CDP-1,2-dianteisoheptadecanoylglycerol ⇌ CMP-c0 + Dianteisoheptadecanoylphosphatidylglycerophosphate  (cytosol)

143. CDPdiacylglycerol:sn-glycerol-3-phosphate 3-phosphatidyltransferase, EC 2.7.8.5
   Glycerol-3-phosphate-c0 + CDP-diacylglycerol-c0 ⇌ CMP-c0 + Phosphatidylglycerophosphate-c0  (cytosol)

144. anteisoheptadecanoyl-Phosphatidylglycerophosphate phosphohydrolase, EC 3.1.3.27
   H2O-c0 + Dianteisoheptadecanoylphosphatidylglycerophosphate → Phosphate-c0 + H+-c0 + Dianteisoheptadecanoylphosphatidylglycerol  (cytosol)

145. anteisoheptadecanoyl-cardiolipin synthase
   2 Dianteisoheptadecanoylphosphatidylglycerol ⇌ Glycerol-c0 + Anteisoheptadecanoylcardiolipin (B. subtilis)  (cytosol)

146. stearoyl-cardiolipin synthase
   2 Phosphatidylglycerol dioctadecanoyl-c0 ⇌ Glycerol-c0 + Stearoylcardiolipin (B. subtilis)  (cytosol)

147. isoheptadecanoyl-cardiolipin synthase
   2 Diisoheptadecanoylphosphatidylglycerol ⇌ Glycerol-c0 + Isoheptadecanoylcardiolipin (B. subtilis)  (cytosol)

148. rhamnosyltransferase I (LPS core biosynthesis)
   4 H+-c0 + dTDP-rhamnose-c0 + kdo-phospho-heptosyl-phospho-heptosyl-heptosyl-kdo2-lipidA-c0 → dTDP-c0 + inner core oligosaccharide lipid A  (cytosol)

149. glucosyltransferase I (LPS core synthesis)
   UDP-glucose-c0 + inner core oligosaccharide lipid A → 4 H+-c0 + UDP-c0 + glucosyl-inner core oligosaccharide lipid A-c0  (cytosol)

150. galactosyltransferase I (LPS core synthesis)
   UDP-glucose-c0 + glucosyl-inner core oligosaccharide lipid A-c0 ⇌ UDP-c0 + galactosyl-glucosyl-inner core oligosaccharide lipid A-c0  (cytosol)

151. glucosyltransferase II (LPS core synthesis)
   UDP-glucose-c0 + galactosyl-glucosyl-inner core oligosaccharide lipid A-c0 ⇌ UDP-c0 + glucosyl-galactosyl-glucosyl-inner core oligosaccharide lipid A-c0  (cytosol)

152. glucosyltransferase III (LPS core synthesis)
   UDP-glucose-c0 + glucosyl-galactosyl-glucosyl-inner core oligosaccharide lipid A-c0 ⇌ UDP-c0 + glucosyl-glucosyl-galactosyl-glucosyl-inner core oligosaccharide lipid A-c0  (cytosol)

153. UDP-4-deoxy-4-formamido-L-arabinose:undecaprenyl-phosphate 4-deoxy-4-formamido-L-arabinosyltransferase, EC 2.4.2.53, 2.7.8.30
   H+-c0 + Undecaprenylphosphate-c0 + UDP-L-Ara4FN-c0 ⇌ UDP-c0 + Undecaprenyl phosphate alpha-L-Ara4FN  (cytosol)

154. myristoyl-1-acylglycerol-3-phosphate O-acyltransferase, EC 2.3.1.51
   H+-c0 + Myristoyl-CoA-c0 + 1-tetradecanoyl-sn-glycerol 3-phosphate-c0 → CoA-c0 + 1,2-ditetradecanoyl-sn-glycerol 3-phosphate-c0  (cytosol)

155. CDP-diacylglycerol synthetase (n-C14:0), EC 2.7.7.41
   CTP-c0 + 1,2-ditetradecanoyl-sn-glycerol 3-phosphate-c0 → PPi-c0 + H+-c0 + CDP-1,2-ditetradecanoylglycerol-c0  (cytosol)

156. stearoyl-1-acylglycerol-3-phosphate O-acyltransferase, EC 2.3.1.51
   H+-c0 + strcoa-c0 + 1-octadecanoyl-sn-glycerol 3-phosphate-c0 → CoA-c0 + 1,2-dioctadecanoyl-sn-glycerol 3-phosphate-c0  (cytosol)

157. CDP-diacylglycerol synthetase (n-C18:0), EC 2.7.7.41
   CTP-c0 + 1,2-dioctadecanoyl-sn-glycerol 3-phosphate-c0 → PPi-c0 + H+-c0 + CDP-1,2-dioctadecanoylglycerol-c0  (cytosol)

158. Phosphatidylglycerol synthase (n-C18:0), EC 2.7.8.5
   Glycerol-3-phosphate-c0 + CDP-1,2-dioctadecanoylglycerol-c0 → CMP-c0 + Phosphatidylglycerophosphate dioctadecanoyl-c0  (cytosol)

159. phosphatidylglycerol phosphate phosphatase (n-C18:0), EC 3.1.3.27
   H2O-c0 + Phosphatidylglycerophosphate dioctadecanoyl-c0 → Phosphate-c0 + H+-c0 + Phosphatidylglycerol dioctadecanoyl-c0  (cytosol)

160. isoheptadecanoyl-phosphatidate cytidylyltransferase, EC 2.7.7.41
   CTP-c0 + 1,2-diisoheptadecanoyl-sn-glycerol 3-phosphate ⇌ PPi-c0 + H+-c0 + CDP-1,2-diisoheptadecanoylglycerol  (cytosol)

161. isoheptadecanoyl-CDPdiacylglycerol-serine O-phosphatidyltransferase, EC 2.7.8.8
   L-Serine-c0 + CDP-1,2-diisoheptadecanoylglycerol → 2 H+-c0 + CMP-c0 + Diisoheptadecanoylphosphatidylserine  (cytosol)

162. anteisoheptadecanoyl-phosphatidate cytidylyltransferase, EC 2.7.7.41
   CTP-c0 + 1,2-dianteisoheptadecanoyl-sn-glycerol 3-phosphate ⇌ PPi-c0 + H+-c0 + CDP-1,2-dianteisoheptadecanoylglycerol  (cytosol)

163. anteisoheptadecanoyl-CDPdiacylglycerol-serine O-phosphatidyltransferase, EC 2.7.8.8
   L-Serine-c0 + CDP-1,2-dianteisoheptadecanoylglycerol → 2 H+-c0 + CMP-c0 + Dianteisoheptadecanoylphosphatidylserine  (cytosol)

164. 4-Hydroxybenzoate transport via proton symport
   H+-e0 [extracellular] + 4-Hydroxybenzoate-e0 [extracellular] ⇌ H+-c0 [cytosol] + 4-Hydroxybenzoate-c0 [cytosol]

165. sirohydrochlorin dehydrogenase
   NADP-c0 + Precorrin 2-c0 ⇌ 2 H+-c0 + NADPH-c0 + Sirohydrochlorin-c0  (cytosol)

166. carbamoyl-phosphate:N2-succinyl-L-ornithine carbamoyltransferase, EC 2.1.3.11
   H+-c0 + Carbamoylphosphate-c0 + N2-Succinyl-L-ornithine-c0 ⇌ Phosphate-c0 + N-Succinyl-L-citrulline  (cytosol)

167. 3-mercaptopyruvate:cyanide sulfurtransferase, EC 2.8.1.2
   Mercaptopyruvate-c0 + HCN-c0 ⇌ H+-c0 + Pyruvate-c0 + Thiocyanate-c0  (cytosol)

168. TRANS-RXNBWI-115637.ce.maizeexp.TYR_TYR
   H+-e0 [extracellular] + L-Tyrosine-e0 [extracellular] ⇌ H+-c0 [cytosol] + L-Tyrosine-c0 [cytosol]

169. glutathione:NAD+ oxidoreductase, EC 1.8.1.7, 1.6.4.2
   NAD-c0 + 2 GSH-c0 ⇌ H+-c0 + NADH-c0 + Oxidized glutathione-c0  (cytosol)

170. formate transport in via proton symport
   H+-e0 [extracellular] + Formate-e0 [extracellular] ⇌ H+-c0 [cytosol] + Formate-c0 [cytosol]

171. oxalate formate antiporter
   Formate-c0 [cytosol] + H+-e0 [extracellular] + Oxalate-e0 [extracellular] ⇌ H+-c0 [cytosol] + Oxalate-c0 [cytosol] + Formate-e0 [extracellular]

172. TRANS-RXNBWI-115637.ce.maizeexp.ASN_ASN
   H+-e0 [extracellular] + L-Asparagine-e0 [extracellular] ⇌ H+-c0 [cytosol] + L-Asparagine-c0 [cytosol]

173. TRANS-RXNBWI-115637.ce.maizeexp.GLY_GLY
   H+-e0 [extracellular] + Glycine-e0 [extracellular] ⇌ H+-c0 [cytosol] + Glycine-c0 [cytosol]

174. TRANS-RXNBWI-115637.ce.maizeexp.THR_THR
   L-Threonine-e0 [extracellular] + H+-e0 [extracellular] ⇌ H+-c0 [cytosol] + L-Threonine-c0 [cytosol]

175. TRANS-RXNBWI-115637.ce.maizeexp.SER_SER
   H+-e0 [extracellular] + L-Serine-e0 [extracellular] ⇌ H+-c0 [cytosol] + L-Serine-c0 [cytosol]

176. S-adenosylmethionine permease SAM3
   H+-e0 [extracellular] + S-Adenosyl-L-methionine-e0 [extracellular] ⇌ H+-c0 [cytosol] + S-Adenosyl-L-methionine-c0 [cytosol]

177. 2-iminoacetate synthase
   NADPH-c0 + S-Adenosyl-L-methionine-c0 + L-Tyrosine-c0 → H+-c0 + NADP-c0 + L-Methionine-c0 + p-Cresol-c0 + 5'-Deoxyadenosine-c0 + Iminoglycine-c0  (cytosol)

178. Perchlorate reductase
   perchlorate + 4 Cytochrome c2+-c0 + 4 H+-c0 → 2 H2O-c0 + Chlorite + 4 Cytochrome c3+-c0  (cytosol)

179. Chlorite dismutase, EC 1.13.11.49
   Chlorite → O2-c0 + Cl--c0  (cytosol)

180. TRANS-RXNAVI-26568.ce
   O2-e0 [extracellular] ⇌ O2-c0 [cytosol]

181. D-xylose transport via ABC system
   H2O-c0 [cytosol] + ATP-c0 [cytosol] + Xylose-e0 [extracellular] → Phosphate-c0 [cytosol] + H+-c0 [cytosol] + ADP-c0 [cytosol] + Xylose-c0 [cytosol]
   Genes: NZ_KI912532_1_1418424_1419413

182. nonpolar-amino-acid-transporting ATPase
   H2O-c0 [cytosol] + ATP-c0 [cytosol] + L-Valine-e0 [extracellular] → Phosphate-c0 [cytosol] + H+-c0 [cytosol] + ADP-c0 [cytosol] + L-Valine-c0 [cytosol]
   Genes: NZ_KI912532_1_1018350_1016602 or NZ_KI912532_1_275467_276210 or NZ_KI912532_1_559619_558921

183. L-valine transport in via sodium symport
   L-Valine-e0 [extracellular] + Na+-e0 [extracellular] ⇌ L-Valine-c0 [cytosol] + Na+-c0 [cytosol]

184. sulfate transport via sodium symport
   Sulfate-e0 [extracellular] + 2 Na+-e0 [extracellular] ⇌ Sulfate-c0 [cytosol] + 2 Na+-c0 [cytosol]
   Genes: NZ_KI912532_1_1321203_1318084 or NZ_KI912532_1_1491536_1490001 or NZ_KI912532_1_2170922_2167890 or NZ_KI912532_1_2330712_2327626 or NZ_KI912532_1_3204914_3206578

185. ATP phosphohydrolase (polar-amino-acid-importing), EC 3.6.3.21
   H2O-c0 [cytosol] + ATP-c0 [cytosol] + L-Threonine-e0 [extracellular] → Phosphate-c0 [cytosol] + H+-c0 [cytosol] + ADP-c0 [cytosol] + L-Threonine-c0 [cytosol]
   Genes: NZ_KI912532_1_1018350_1016602 or NZ_KI912532_1_275467_276210 or NZ_KI912532_1_559619_558921

186. nitrate-transporting ATPase, EC 3.6.3.26
   H2O-c0 [cytosol] + ATP-c0 [cytosol] + Nitrate-e0 [extracellular] → Phosphate-c0 [cytosol] + H+-c0 [cytosol] + ADP-c0 [cytosol] + Nitrate-c0 [cytosol]
   Genes: NZ_KI912532_1_1669577_1672087 or NZ_KI912532_1_1861552_1862343

187. spermidine transport via ABC system, EC 3.6.3.31
   H2O-c0 [cytosol] + ATP-c0 [cytosol] + Spermidine-e0 [extracellular] → Phosphate-c0 [cytosol] + H+-c0 [cytosol] + ADP-c0 [cytosol] + Spermidine-c0 [cytosol]
   Genes: NZ_KI912532_1_1418421_1419254

188. thiosulfate transport via ABC system, EC 3.6.3.25
   H2O-c0 [cytosol] + ATP-c0 [cytosol] + H2S2O3-e0 [extracellular] → Phosphate-c0 [cytosol] + H+-c0 [cytosol] + H2S2O3-c0 [cytosol] + ADP-c0 [cytosol]
   Genes: NZ_KI912532_1_1416773_1417495 or NZ_KI912532_1_981363_980422

189. thiosulfate:cyanide sulfurtranserase, EC 2.8.1.1
   H2S2O3-c0 + HCN-c0 → H+-c0 + Sulfite-c0 + Thiocyanate-c0  (cytosol)

190. nonpolar-amino-acid-transporting ATPase
   H2O-c0 [cytosol] + ATP-c0 [cytosol] + L-Isoleucine-e0 [extracellular] → Phosphate-c0 [cytosol] + H+-c0 [cytosol] + ADP-c0 [cytosol] + L-Isoleucine-c0 [cytosol]
   Genes: NZ_KI912532_1_1018350_1016602 or NZ_KI912532_1_275467_276210 or NZ_KI912532_1_559619_558921

191. nonpolar-amino-acid-transporting ATPase
   H2O-c0 [cytosol] + ATP-c0 [cytosol] + L-Methionine-e0 [extracellular] → Phosphate-c0 [cytosol] + H+-c0 [cytosol] + ADP-c0 [cytosol] + L-Methionine-c0 [cytosol]
   Genes: NZ_KI912532_1_1018350_1016602

192. TRANS-RXN-194.ce, EC 3.6.3, 3.6.3.8
   H2O-c0 [cytosol] + ATP-c0 [cytosol] + Ca2+-c0 [cytosol] → Phosphate-c0 [cytosol] + H+-c0 [cytosol] + ADP-c0 [cytosol] + Ca2+-e0 [extracellular]
   Genes: NZ_KI912532_1_143143_141062 or NZ_KI912532_1_1499922_1502489 or NZ_KI912532_1_192664_190643 or NZ_KI912532_1_2659789_2662401 or NZ_KI912532_1_953431_950873

193. calcium transport via ABC system, EC 3.6.3, 3.6.3.8
   H2O-c0 [cytosol] + ATP-c0 [cytosol] + Ca2+-e0 [extracellular] → Phosphate-c0 [cytosol] + H+-c0 [cytosol] + ADP-c0 [cytosol] + Ca2+-c0 [cytosol]
   Genes: NZ_KI912532_1_143143_141062 or NZ_KI912532_1_1499922_1502489 or NZ_KI912532_1_192664_190643 or NZ_KI912532_1_2659789_2662401 or NZ_KI912532_1_953431_950873

194. diphosphate transport in via ABC system
   H2O-c0 [cytosol] + ATP-c0 [cytosol] + PPi-e0 [extracellular] → PPi-c0 [cytosol] + Phosphate-c0 [cytosol] + H+-c0 [cytosol] + ADP-c0 [cytosol]
   Genes: NZ_KI912532_1_3548901_3546949

195. L-alanine transport via ABC system (periplasm), EC 3.6.3.22
   H2O-c0 [cytosol] + ATP-c0 [cytosol] + L-Alanine-e0 [extracellular] → Phosphate-c0 [cytosol] + H+-c0 [cytosol] + ADP-c0 [cytosol] + L-Alanine-c0 [cytosol]
   Genes: NZ_KI912532_1_1018350_1016602 or NZ_KI912532_1_275467_276210 or NZ_KI912532_1_3198099_3197143 or NZ_KI912532_1_3199113_3197323 or NZ_KI912532_1_559619_558921

196. taurine:pyruvate aminotransferase, EC 2.6.1.77
   Pyruvate-c0 + Taurine-c0 ⇌ L-Alanine-c0 + Sulfoacetaldehyde-c0  (cytosol)

197. TRANS-RXN0-222.cp, EC 3.6.3.21
   H2O-c0 [cytosol] + ATP-c0 [cytosol] + L-Aspartate-e0 [extracellular] → Phosphate-c0 [cytosol] + H+-c0 [cytosol] + ADP-c0 [cytosol] + L-Aspartate-c0 [cytosol]
   Genes: NZ_KI912532_1_1491536_1490001 or NZ_KI912532_1_2126839_2128134 or NZ_KI912532_1_2943852_2944958

198. Mercury (Hg+2) ABC transporter (periplasm)
   H2O-c0 [cytosol] + ATP-c0 [cytosol] + Hg2+-c0 [cytosol] → Phosphate-c0 [cytosol] + H+-c0 [cytosol] + ADP-c0 [cytosol] + Hg2+-e0 [extracellular]
   Genes: NZ_KI912532_1_143143_141062

199. Mg2+-importing ATPase, EC 3.6.3.2
   H2O-c0 [cytosol] + ATP-c0 [cytosol] + Mg-e0 [extracellular] → Phosphate-c0 [cytosol] + H+-c0 [cytosol] + ADP-c0 [cytosol] + Mg-c0 [cytosol]
   Genes: NZ_KI912532_1_1879570_1876904 or NZ_KI912532_1_2659792_2662392 or NZ_KI912532_1_953380_950846

200. heme-transporting ATPase, EC 3.6.3.41
   H2O-c0 [cytosol] + ATP-c0 [cytosol] + Heme-c0 [cytosol] → Phosphate-c0 [cytosol] + H+-c0 [cytosol] + ADP-c0 [cytosol] + Heme-e0 [extracellular]
   Genes: NZ_KI912532_1_498289_499968

201. Succinate transport via ABC system
   H2O-c0 [cytosol] + ATP-c0 [cytosol] + Succinate-e0 [extracellular] → Phosphate-c0 [cytosol] + H+-c0 [cytosol] + ADP-c0 [cytosol] + Succinate-c0 [cytosol]
   Genes: NZ_KI912532_1_2236633_2238426 or NZ_KI912532_1_3284198_3286096

202. Lead (Pb+2) ABC transporter
   H2O-c0 [cytosol] + ATP-c0 [cytosol] + Pb [cytosol] → Phosphate-c0 [cytosol] + H+-c0 [cytosol] + ADP-c0 [cytosol] + Pb [extracellular]
   Genes: NZ_KI912532_1_143149_141098 or NZ_KI912532_1_224895_222478 or NZ_KI912532_1_2550256_2552613

203. L-arabinose transport via ABC system
   H2O-c0 [cytosol] + ATP-c0 [cytosol] + D-Arabinose-e0 [extracellular] → Phosphate-c0 [cytosol] + H+-c0 [cytosol] + ADP-c0 [cytosol] + D-Arabinose-c0 [cytosol]
   Genes: NZ_KI912532_1_1418424_1419413

204. ATP phosphohydrolase (polar-amino-acid-importing), EC 3.6.3.21
   H2O-c0 [cytosol] + ATP-c0 [cytosol] + L-Serine-e0 [extracellular] → Phosphate-c0 [cytosol] + H+-c0 [cytosol] + ADP-c0 [cytosol] + L-Serine-c0 [cytosol]
   Genes: NZ_KI912532_1_1018350_1016602 or NZ_KI912532_1_275467_276210 or NZ_KI912532_1_559619_558921

205. Phosphatidylserine syntase (n-C18:0), EC 2.7.8.8
   L-Serine-c0 + CDP-1,2-dioctadecanoylglycerol-c0 → 2 H+-c0 + CMP-c0 + phosphatidylserine dioctadecanoyl-c0  (cytosol)

206. CDP-diacylglycerol:L-serine 3-phosphatidyltransferase, EC 2.7.8.8
   L-Serine-c0 + CDP-diacylglycerol-c0 → 2 H+-c0 + CMP-c0 + ps_BS-c0  (cytosol)

207. glutamate ABC transporter permease protein, EC 3.6.3.21
   H2O-c0 [cytosol] + ATP-c0 [cytosol] + L-Glutamate-e0 [extracellular] → Phosphate-c0 [cytosol] + H+-c0 [cytosol] + ADP-c0 [cytosol] + L-Glutamate-c0 [cytosol]
   Genes: NZ_KI912532_1_1527815_1526586 or NZ_KI912532_1_2126839_2128134 or NZ_KI912532_1_2943852_2944958

208. 4-Aminobutyrate transport via ABC system
   H2O-c0 [cytosol] + ATP-c0 [cytosol] + GABA-e0 [extracellular] → Phosphate-c0 [cytosol] + H+-c0 [cytosol] + ADP-c0 [cytosol] + GABA-c0 [cytosol]
   Genes: NZ_KI912532_1_1418424_1419413

209. D-mannose transport via ABC system
   H2O-c0 [cytosol] + ATP-c0 [cytosol] + D-Mannose-e0 [extracellular] → Phosphate-c0 [cytosol] + H+-c0 [cytosol] + ADP-c0 [cytosol] + D-Mannose-c0 [cytosol]
   Genes: NZ_KI912532_1_1418424_1419413 or NZ_KI912532_1_3198117_3197152

210. TRANS-RXNBWI-115401.ce.maizeexp.OH_OH
   H2O-e0 [extracellular] ⇌ H2O-c0 [cytosol]

211. Adenosine 3',5'-bisphosphate 3'-phosphohydrolase, EC 3.1.3.7
   H2O-c0 + Adenosine 3-5-bisphosphate-c0 → Phosphate-c0 + AMP-c0  (cytosol)

212. S-Adenosyl-L-homocysteine hydrolase, EC 3.3.1.1
   H2O-c0 + S-Adenosyl-homocysteine-c0 ⇌ Adenosine-c0 + Homocysteine-c0  (cytosol)

213. 2-Hydroxybutane-1,2,4-tricarboxylate hydro-lyase, EC 4.2.1.114
   Homocitrate ⇌ H2O-c0 + cis-Homoaconitate-c0  (cytosol)

214. Homoisocitrate hydro-lyase, EC 4.2.1.114
   Homoisocitrate-c0 ⇌ H2O-c0 + cis-Homoaconitate-c0  (cytosol)

215. R04594, EC 3.1.3.73
   H2O-c0 + alpha-Ribazole 5'-phosphate-c0 → Phosphate-c0 + alpha-Ribazole-c0  (cytosol)

216. R07280, EC 3.1.3.-, 3.1.3.104
   H2O-c0 + 5-Amino-6--5-phosphoribitylaminouracil-c0 → Phosphate-c0 + 4--1-D-Ribitylamino-5-aminouracil-c0  (cytosol)

217. murein L,D-carboxypeptidase (murein4p4p) (periplasm), EC 3.4.17.13
   H2O-c0 + two linked disacharide tetrapeptide murein units (uncrosslinked, middle of chain)-c0 ⇌ D-Alanine-c0 + two linked disacharide tetrapeptide and tripeptide murein units (uncrosslinked, middle of chain)-c0  (cytosol)

218. D-Alanine:2-oxoglutarate aminotransferase, EC 2.6.1.21, 2.6.1.10
   2-Oxoglutarate-c0 + D-Alanine-c0 ⇌ Pyruvate-c0 + D-Glutamate-c0  (cytosol)

219. murein L,D-carboxypeptidase (murein5p5p) (periplasm), EC 3.4.17.13
   H2O-c0 + two linked disacharide pentapeptide murein units (uncrosslinked, middle of chain)-c0 ⇌ Ala-Ala-c0 + two linked disacharide pentapeptide and tripeptide murein units (uncrosslinked, middle of chain)-c0  (cytosol)

220. phosphatidylglycerol phosphate phosphatase (n-C14:0), EC 3.1.3.27
   H2O-c0 + Phosphatidylglycerophosphate ditetradecanoyl → Phosphate-c0 + H+-c0 + Phosphatidylglycerol ditetradecanoyl  (cytosol)

221. phosphatidylglycerol phosphate phosphatase (n-C14:1), EC 3.1.3.27
   H2O-c0 + Phosphatidylglycerophosphate ditetradec-7-enoyl → Phosphate-c0 + H+-c0 + Phosphatidylglycerol ditetradec-7-enoyl  (cytosol)

222. isoheptadecanoyl-Phosphatidylglycerophosphate phosphohydrolase, EC 3.1.3.27
   H2O-c0 + Diisoheptadecanoylphosphatidylglycerophosphate → Phosphate-c0 + H+-c0 + Diisoheptadecanoylphosphatidylglycerol  (cytosol)

223. Lysophospholipase L1 (2-acylglycerophosphoglycerol, n-C14:0) (periplasm), EC 3.1.1.5
   H2O-c0 + 1-Acyl-sn-glycero-3-phosphoglycerol tetradecanoyl → H+-c0 + Myristic acid + Glycerophosphoglycerol-c0  (cytosol)

224. Glycerophosphodiester phosphodiesterase, EC 3.1.4.46
   H2O-c0 + Glycerophosphoglycerol-c0 → H+-c0 + Glycerol-3-phosphate-c0 + Glycerol-c0  (cytosol)

225. Phosphatidylglycerol synthase (n-C14:1), EC 2.7.8.5
   Glycerol-3-phosphate-c0 + CDP-1,2-ditetradec-7-enoylglycerol-c0 → CMP-c0 + Phosphatidylglycerophosphate ditetradec-7-enoyl  (cytosol)

226. acyl-CoA:sn-glycerol-3-phosphate 1-O-acyltransferase, EC 2.3.1.15
   Glycerol-3-phosphate-c0 + strcoa-c0 → CoA-c0 + 1-octadecanoyl-sn-glycerol 3-phosphate-c0  (cytosol)

227. isoheptadecanoyl-glycerol-3-phosphate O-acyltransferase, EC 2.3.1.15
   Glycerol-3-phosphate-c0 + fa11coa → CoA-c0 + 1-isoheptadecanoyl-sn-glycerol 3-phosphate  (cytosol)

228. isoheptadecanoyl-1-acylglycerol-3-phosphate O-acyltransferase, EC 2.3.1.51
   fa11coa + 1-isoheptadecanoyl-sn-glycerol 3-phosphate → H+-c0 + CoA-c0 + 1,2-diisoheptadecanoyl-sn-glycerol 3-phosphate  (cytosol)

229. anteisoheptadecanoyl-glycerol-3-phosphate O-acyltransferase, EC 2.3.1.15
   Glycerol-3-phosphate-c0 + fa12coa → CoA-c0 + 1-anteisoheptadecanoyl-sn-glycerol 3-phosphate  (cytosol)

230. anteisoheptadecanoyl-1-acylglycerol-3-phosphate O-acyltransferase, EC 2.3.1.51
   fa12coa + 1-anteisoheptadecanoyl-sn-glycerol 3-phosphate → H+-c0 + CoA-c0 + 1,2-dianteisoheptadecanoyl-sn-glycerol 3-phosphate  (cytosol)

231. Lysophospholipase L2 (2-acylglycerophosphoglycerol, n-C16:0), EC 3.1.1.5
   H2O-c0 + 2-Acyl-sn-glycero-3-phosphoglycerol hexadecanoyl → H+-c0 + Palmitate-c0 + Glycerophosphoglycerol-c0  (cytosol)

232. Lysophospholipase L2 (2-acylglycerophosphoglycerol, n-C18:0), EC 3.1.1.5
   H2O-c0 + 2-Acyl-sn-glycero-3-phosphoglycerol octadecanoyl → H+-c0 + ocdca-c0 + Glycerophosphoglycerol-c0  (cytosol)

233. nonpolar-amino-acid-transporting ATPase
   H2O-c0 [cytosol] + ATP-c0 [cytosol] + L-Proline-e0 [extracellular] → Phosphate-c0 [cytosol] + H+-c0 [cytosol] + ADP-c0 [cytosol] + L-Proline-c0 [cytosol]

234. monosaccharide-transporting ATPase, EC 3.6.3.17
   H2O-c0 [cytosol] + ATP-c0 [cytosol] + D-Ribose-e0 [extracellular] → Phosphate-c0 [cytosol] + H+-c0 [cytosol] + ADP-c0 [cytosol] + D-Ribose-c0 [cytosol]

235. D-ribose transport out via ABC system, EC 3.A.1.2.-
   H2O-c0 [cytosol] + ATP-c0 [cytosol] + D-Ribose-c0 [cytosol] → Phosphate-c0 [cytosol] + H+-c0 [cytosol] + ADP-c0 [cytosol] + D-Ribose-e0 [extracellular]

236. folate ABC transporter
   H2O-c0 [cytosol] + ATP-c0 [cytosol] + Folate-e0 [extracellular] → Phosphate-c0 [cytosol] + H+-c0 [cytosol] + ADP-c0 [cytosol] + Folate-c0 [cytosol]

237. Lysophospholipase L1 (2-acylglycerophosphoglycerol, n-C12:0) (periplasm), EC 3.1.1.5
   H2O-c0 + 1-Acyl-sn-glycero-3-phosphoglycerol dodecanoyl → H+-c0 + ddca + Glycerophosphoglycerol-c0  (cytosol)

238. Fatty acid (dodecanoate) transport via facilitated irreversible diffusion (extracellular to periplasm)
   ddca [cytosol] ⇌ ddca [extracellular]

239. NADP transporter
   NADP-c0 [cytosol] ⇌ NADP-e0 [extracellular]
   Genes: NZ_KI912532_1_3497563_3498909

240. methylene tetrahydrofolate reductase (bifurcating)
   2 NAD-c0 + 5-Methyltetrahydrofolate-c0 + 2 Reducedferredoxin-c0 ⇌ 2 NADH-c0 + 5-10-Methylenetetrahydrofolate + 2 Oxidizedferredoxin-c0  (cytosol)

241. S-Adenosyl-L-methionine:uroporphyrin-III C-methyltransferase, EC 4.99.1.4
   Fe2+-c0 + Sirohydrochlorin-c0 → 2 H+-c0 + Siroheme  (cytosol)

242. ammonia transporter
   H+-e0 [extracellular] + NH3-e0 [extracellular] → H+-c0 [cytosol] + NH3-c0 [cytosol]
   Genes: NZ_KI912532_1_824280_822991

243. transport of fe+2 [extraorganism-cytosol](secondary symport)
   H+-e0 [extracellular] + Fe2+-p0 [periplasm] → H+-c0 [cytosol] + Fe2+-c0 [cytosol]

244. L-histidine transport in via proton antiport (vacuolar)
   L-Histidine-c0 [cytosol] + H+-e0 [extracellular] → H+-c0 [cytosol] + L-Histidine-e0 [extracellular]
   Genes: NZ_KI912532_1_1491536_1490001

245. LPS heptose kinase I (LPS core synthesis)
   ATP-c0 + heptosyl-heptosyl-kdo2-lipidA-c0 → H+-c0 + ADP-c0 + phospho-heptosyl-heptosyl-kdo2-lipidA-c0  (cytosol)

246. Peptidoglycan subunit synthesis
   Undecaprenyl-diphospho-N-acetylmuramoyl--N-acetylglucosamine-L-ala-D-glu-meso-2-6-diaminopimeloyl-D-ala-D-ala-c0 + Peptidoglycan polymer (n-1 subunits) ⇌ Bactoprenyl diphosphate-c0 + Peptidoglycan polymer (n subunits)  (cytosol)

247. Fructose transport via PEP:Pyr PTS (f6p generating) (periplasm)
   Phosphoenolpyruvate-c0 [cytosol] + D-Fructose-e0 [extracellular] → Pyruvate-c0 [cytosol] + D-fructose-6-phosphate [cytosol]
   Genes: NZ_KI912532_1_1049963_1048323

248. nitric oxide transport via diffusion (extracellular to periplasm)
   NO [cytosol] ⇌ NO [extracellular]
   Genes: NZ_KI912532_1_3539601_3540962

249. TRANS-RXN4LZ-7041.ce
   Urea-e0 [extracellular] ⇌ Urea-c0 [cytosol]

250. (R)-Propane-1,2-diol transport via diffusion (extracellular to periplasm)
   (R)-1,2-Propanediol-c0 [cytosol] ⇌ (R)-1,2-Propanediol-e0 [extracellular]

251. (S)-Propane-1,2-diol transport via diffusion (extracellular to periplasm)
   1,2-Propanediol [cytosol] ⇌ 1,2-Propanediol [extracellular]

252. acetaldehyde transport via diffusion (extracellular to periplasm)
   Acetaldehyde-c0 [cytosol] ⇌ Acetaldehyde-e0 [extracellular]

253. Cyanide transport via diffusion (extracellular to periplasm)
   HCN-c0 [cytosol] ⇌ HCN-e0 [extracellular]

254. Dimethyl sulfoxide transport via diffusion (extracellular to periplasm)
   DMSO-c0 [cytosol] ⇌ DMSO-e0 [extracellular]

255. Dimethyl sulfide transport via diffusion (extracellular to periplasm)
   Methyl sulfide-c0 [cytosol] ⇌ Methyl sulfide-e0 [extracellular]

256. ethanol transport via diffusion (extracellular to periplasm)
   Ethanol-c0 [cytosol] ⇌ Ethanol-e0 [extracellular]

257. formaldehyde transport via diffusion (extracellular to periplasm)
   Formaldehyde-c0 [cytosol] ⇌ Formaldehyde-e0 [extracellular]

258. Glyceraldehyde transport via diffusion (extracellular to periplasm)
   D-Glyceraldehyde-c0 [cytosol] ⇌ D-Glyceraldehyde-e0 [extracellular]

259. hydrogen peroxide transport via diffusion (external)
   H2O2-c0 [cytosol] ⇌ H2O2-e0 [extracellular]

260. hydrogen transport via diffusion (extracellular to periplasm)
   H2-c0 [cytosol] ⇌ H2-e0 [extracellular]

261. Indole transport via diffusion (extracellular to periplasm)
   indol-c0 [cytosol] ⇌ indol-e0 [extracellular]

262. molybdate transport via diffusion (extracellular to periplasm)
   Molybdate-c0 [cytosol] ⇌ Molybdate-e0 [extracellular]

263. nitrious oxide transport via diffusion (extracellular to periplasm)
   Nitrous oxide-c0 [cytosol] ⇌ Nitrous oxide-e0 [extracellular]

264. propanal transport via diffusion (extracellular to periplasm)
   Propanal-c0 [cytosol] ⇌ Propanal-e0 [extracellular]

265. Trimethylamine N-oxide transport via diffusion (extracellular to periplasm)
   (CH3)3NO-c0 [cytosol] ⇌ (CH3)3NO-e0 [extracellular]

266. Methanethiol Transport
   MTTL-e0 [extracellular] ⇌ MTTL-c0 [cytosol]

267. Methane Transport
   Methane-e0 [extracellular] ⇌ Methane-c0 [cytosol]

268. Methanol diffusion
   Methanol-e0 [extracellular] ⇌ Methanol-c0 [cytosol]

269. Nitrogen exchange, diffusion
   N2-e0 [extracellular] ⇌ N2-c0 [cytosol]

270. Ex16
   hn [extracellular] ⇌ hn [cytosol]

271. TrnRxn_cpd03662
   n-Butanol-c0 [cytosol] ⇌ n-Butanol-e0 [extracellular]

272. Acetone diffusion
   Acetone-c0 [cytosol] ⇌ Acetone-e0 [extracellular]

273. rxn90023_c0
   1,3-Propanediol-c0 [cytosol] ⇌ 1,3-Propanediol-e0 [extracellular]

274. (2S)-2-hydroxy-2-methylbutanedioate pyruvate-lyase (acetate-forming), EC 4.1.3.22
   S-Citramalate → Pyruvate-c0 + Acetate-c0  (cytosol) Closed in the default model.

275. Nicotinate D-ribonucleotide:diphosphate phosphoribosyltransferase, EC 2.4.2.11
   PRPP-c0 + Niacin-c0 → PPi-c0 + Nicotinate ribonucleotide-c0  (cytosol)

276. R05221, EC 2.7.1.156
   ATP-c0 + Adenosyl cobinamide-c0 → H+-c0 + ADP-c0 + Adenosyl cobinamide phosphate-c0  (cytosol)

277. Endotoxin Synthesis (lauroyl transferase), EC 2.3.1.-, 2.3.1.241
   kdo2-lipid iva-c0 + Dodecanoyl-ACP → ACP-c0 + Lauroyl-KDO2-lipid IV(A)-c0  (cytosol)

278. Endotoxin Synthesis (myristoyl transferase), EC 2.3.1.-
   Myristoyl-ACP + Lauroyl-KDO2-lipid IV(A)-c0 → ACP-c0 + kdo2-lipid a-c0  (cytosol)

279. heptosyltransferase I (LPS core synthesis), EC 2.4.-.-
   ADP-L-glycero-D-manno-heptose-c0 + kdo2-lipid a-c0 → ADP-c0 + heptosyl-kdo2-lipidA-c0  (cytosol)

280. 2-(2-carboxy-4-methylthiazol-5-yl)ethyl phosphate isomerase, EC 5.3.99.10
   (2R,5Z)-4-methyl-5-[2-(phosphonatooxy)ethylidene]-2,5-dihydro-1,3-thiazole-2-carboxylate → 2-(2-Carboxy-4-methylthiazol-5-yl)ethyl phosphate  (cytosol)

281. 1-tetradec-7-enoyl-sn-glycerol 3-phosphate O-acyltransferase (n-C14:1), EC 2.3.1.51
   Tetradecenoyl-ACP + 1-tetradec-7-enoyl-sn-glycerol 3-phosphate-c0 → ACP-c0 + 1,2-ditetradec-7-enoyl-sn-glycerol 3-phosphate-c0  (cytosol)

282. CDP-diacylglycerol synthetase (n-C12:0), EC 2.7.7.41
   CTP-c0 + 1,2-didodecanoyl-sn-glycerol 3-phosphate-c0 → PPi-c0 + H+-c0 + CDP-1,2-didodecanoylglycerol-c0  (cytosol)

283. 5-carboxyamino-1-(5-phospho-D-ribosyl)imidazole carboxymutase, EC 5.4.99.18
   5-phosphoribosyl-5-carboxyaminoimidazole-c0 ⇌ 5'-Phosphoribosyl-4-carboxy-5-aminoimidazole-c0  (cytosol)

284. Perchlorate transport (e → c)
   perchlorate [extracellular] → perchlorate [cytosol]

285. 3-deoxy-D-manno-octulosonic acid transferase III (LPS core biosynthesis)
   CMP-KDO-c0 + phospho-heptosyl-phospho-heptosyl-heptosyl-kdo2-lipidA-c0 → H+-c0 + CMP-c0 + kdo-phospho-heptosyl-phospho-heptosyl-heptosyl-kdo2-lipidA-c0  (cytosol)